AGORA2 Escherichia coli 2864350: Squalene and cholesterol synthesis
Organism: Escherichia coli 2864350
4 reactions and 6 genes.

- (R)-5-Diphosphomevalonate + ATP -> ADP + CO2 + Isopentenyl diphosphate + phosphate in the cytosol. Diphosphomevalonate Decarboxylase, Cytosol, encoded by WP_001402734.1.
- Isopentenyl diphosphate <-> Dimethylallyl diphosphate in the cytosol. Isopentenyl-Diphosphate D-Isomerase (EC 5.3.3.2), encoded by EC2864350_RS17400 or WP_001192814.1.
- Farnesyl diphosphate <-> alpha-Farnesene + Diphosphate in the cytosol. (2E,6E)-farnesyl-diphosphate diphosphate-lyase(alpha-farnesene-forming), encoded by EC2864350_RS14480 or WP_000918470.1.
- ATP + (R)-mevalonate -> (R)-5-phosphonatomevalonate(3-) + ADP + H+ in the cytosol. Mevalonate Kinase (ATP) Cytosol, encoded by WP_001219320.1.